Biotin metabolism in Cutibacterium acnes HL087PA3
Subsystem of AGORA2 Cutibacterium acnes HL087PA3, a genome-scale metabolic model of Cutibacterium acnes HL087PA3, version 2.01. It holds 8 reactions and 6 genes.

1. 8-amino-7-oxononanoate synthase (AOXSr), EC 2.3.1.47
   L-alanine + H+ + Pimeloyl-CoA <-> 8-Amino-7-oxononanoate + CO2 + CoA  (cytosol)

2. adenosylmethionine-8-amino-7-oxononanoate transaminase (AMAOTr), EC 2.6.1.62
   8-Amino-7-oxononanoate + S-Adenosyl-L-methionine <-> S-Adenosyl-4-methylthio-2-oxobutanoate + 7,8-Diaminononanoate  (cytosol)
   Genes: 765083.3.2035.peg

3. dethiobiotin synthase (DBTS), EC 6.3.3.3
   ATP + CO2 + 7,8-Diaminononanoate -> ADP + Dethiobiotin + 3 H+ + phosphate  (cytosol)
   Genes: 765083.3.2034.peg

4. Biotin synthase (BTS4), EC 2.8.1.6
   S-Adenosyl-L-methionine + Dethiobiotin + Sulfur -> Biotin + 5-Deoxyadenosine + H+ + L-methionine  (cytosol)
   Genes: 765083.3.1166.peg

5. Biotin-[Acetyl Coenzyme A-Carboxylase] Ligase (BACCL), EC 6.2.1.11, 6.3.4.10, 6.3.4.11, 6.3.4.15, 6.3.4.9
   ATP + Biotin + H+ -> Biotinyl-5-AMP + Diphosphate  (cytosol)
   Genes: WP_002524913.1

6. biotin-[acetyl-CoA-carboxylase] ligase, irreversible (BACCLi), EC 6.2.1.11, 6.3.4.9, 6.3.4.10, 6.3.4.11, 6.3.4.15
   Biotinyl-5-AMP + Diphosphate -> ATP + Biotin + H+  (cytosol)
   Genes: WP_002524913.1

7. Holocarboxylase Synthestase (Biotin Protein Ligase) (BTNPL)
   Apocarboxylase (Lys residue) + Biotinyl-5-AMP -> AMP + Holocarboxylase (biotin covalent bound to Lys residue of apoC) + H+  (cytosol)
   Genes: WP_002524913.1

8. biotin-carboxyl-carrier-protein:carbon-dioxide ligase (ADP-forming) (BTNCLi)
   Holocarboxylase (biotin covalent bound to Lys residue of apoC) + ATP + Bicarbonate -> ADP + Carboxybiotin-carboxyl-carrier protein + H+ + phosphate  (cytosol)
   Genes: (HMPREF9581_RS03755 and unknown gene and HMPREF9581_RS03755 and unknown gene) or WP_002517664.1